Lactobacillus amylovorus DSM 20531 (Tjmoutinho/Lactobacillus): Streptomycin biosynthesis
Organism: Lactobacillus amylovorus DSM 20531
5 reactions and 6 genes.
The model file names no subsystems; reactions are grouped by the subsystem or pathway that their identifiers have in BiGG, VMH, KEGG or MetaCyc, so a group may be only a fragment of its pathway.

- Glucose-1-phosphate + TTP ⇌ PPi + dTDPglucose in the cytosol. dTTP:alpha-D-glucose-1-phosphate thymidylyltransferase (EC 2.7.7.24), encoded by 1423723_._10_._peg_._776.
- dTDPglucose → H2O + dTDP-4-oxo-6-deoxy-D-glucose in the cytosol. dTDPglucose 4,6-hydro-lyase (EC 4.2.1.46), encoded by 1423723_._10_._peg_._777.
- dTDP-4-oxo-6-deoxy-D-glucose ⇌ dTDP-4-oxo-L-rhamnose in the cytosol. dTDP-4-dehydro-6-deoxy-D-glucose 3,5-epimerase (EC 5.1.3.13), encoded by 1423723_._10_._peg_._775.
- NADP + dTDP-rhamnose ⇌ NADPH + H+ + dTDP-4-oxo-L-rhamnose in the cytosol. dTDP-6-deoxy-L-mannose:NADP+ 4-oxidoreductase (EC 1.1.1.133), encoded by 1423723_._10_._peg_._774 or 1423723_._10_._peg_._774.
- ATP + Streptomycin ⇌ ADP + Streptomycin 6-phosphate in the cytosol. ATP:streptomycin 6-phosphotransferase (EC 2.7.1.72), encoded by 1423723_._10_._peg_._1046 or 1423723_._10_._peg_._1047.

Genes: 1423723_._10_._peg_._775, 1423723_._10_._peg_._777, 1423723_._10_._peg_._776, 1423723_._10_._peg_._1046, 1423723_._10_._peg_._1047, 1423723_._10_._peg_._774